143387.63 (emmamglass/ProbioticsAndWomensHealth): genome-scale metabolic model of Fusobacterium necrophorum subsp. funduliforme
File 143387.63.sbml in the GitHub repository emmamglass/ProbioticsAndWomensHealth.

The model has 887 reactions, 958 metabolites and 631 genes. Metabolites by compartment: cytosol 908, extracellular 50.
The model file names no subsystems; reactions are grouped by the subsystem or pathway that their identifiers have in BiGG, VMH, KEGG or MetaCyc, so a group may be only a fragment of its pathway.

Subsystems (reactions, genes):
- Reactions with no subsystem: 82, 59
- Purine metabolism: 59, 56
- Pyrimidine metabolism: 55, 42
- Exchange and demand reactions: 51, 0
- Transport: 42, 0
- Porphyrin and chlorophyll metabolism: 38, 39
- Fatty acid biosynthesis: 32, 14
- Cysteine and methionine metabolism: 23, 24
- Glycolysis / Gluconeogenesis: 23, 31
- Lipopolysaccharide biosynthesis: 19, 23
- Glycine, serine and threonine metabolism: 18, 17
- Amino sugar and nucleotide sugar metabolism: 16, 14
- Folate biosynthesis: 15, 12
- Glycerophospholipid metabolism: 15, 17
- Terpenoid backbone biosynthesis: 14, 10
- Phenylalanine, tyrosine and tryptophan biosynthesis: 14, 17
- Arginine and proline metabolism: 14, 13
- One carbon pool by folate: 14, 9
- Alanine, aspartate and glutamate metabolism: 13, 16
- Pantothenate and CoA biosynthesis: 12, 9
- Ubiquinone and other terpenoid-quinone biosynthesis: 12, 12
- Nicotinate and nicotinamide metabolism: 12, 13
- Pentose phosphate pathway: 11, 13
- Riboflavin metabolism: 10, 10
- Pyruvate metabolism: 10, 18
- Valine, leucine and isoleucine degradation: 10, 4
- Drug metabolism - other enzymes: 9, 8
- Peptidoglycan biosynthesis: 8, 9
- Fructose and mannose metabolism: 8, 11
- Galactose metabolism: 8, 7
- Histidine metabolism: 8, 10
- Butanoate metabolism: 8, 10
- Fatty acid elongation: 8, 3
- Lysine biosynthesis: 7, 12
- Methane metabolism: 7, 8
- Propanoate metabolism: 7, 13
- Biotin metabolism: 7, 7
- Phenylalanine metabolism: 7, 13
- Thiamine metabolism: 7, 7
- Selenocompound metabolism: 6, 15
- Glyoxylate and dicarboxylate metabolism: 6, 10
- Vitamin B6 metabolism: 6, 3
- Nitrogen metabolism: 6, 9
- Lysine degradation: 6, 7
- Glutathione metabolism: 6, 5
- Starch and sucrose metabolism: 5, 8
- Streptomycin biosynthesis: 5, 11
- Benzoate degradation: 4, 4
- Glycerolipid metabolism: 4, 5
- D-Glutamine and D-glutamate metabolism: 4, 4
- Aminobenzoate degradation: 4, 6
- Sulfur metabolism: 4, 3
- Limonene and pinene degradation: 4, 3
- Monoterpenoid biosynthesis: 4, 1
- Valine, leucine and isoleucine biosynthesis: 3, 3
- Fatty Acid Degradation: 3, 13
- Taurine and hypotaurine metabolism: 3, 3
- Citrate cycle (TCA cycle): 3, 8
- Styrene degradation: 3, 7
- beta-Alanine metabolism: 3, 3
- Aminoacyl-tRNA biosynthesis: 2, 3
- Tryptophan metabolism: 2, 5
- Pentose and glucuronate interconversions: 2, 2
- Butirosin and neomycin biosynthesis: 2, 1
- Carbon fixation in photosynthetic organisms: 2, 3
- Caprolactam degradation: 2, 2
- D-Alanine metabolism: 2, 4
- Arachidonic acid metabolism: 2, 1
- pyoverdine I biosynthesis: 2, 0
- Sphingolipid metabolism: 1, 1
- Steroid hormone biosynthesis: 1, 1
- fatty acid beta-oxidation II (peroxisome): 1, 7
- acetyl-CoA fermentation to butanoate II: 1, 1
- glycerol degradation V: 1, 5
- Kdo transfer to lipid IVA III (Chlamydia): 1, 4
- Ascorbate and aldarate metabolism: 1, 2
- N-Glycan biosynthesis: 1, 2
- pyruvate fermentation to acetate and lactate I: 1, 1
- superpathway of cytosolic glycolysis (plants), pyruvate dehydrogenase and TCA cycle: 1, 1
- Carbon fixation pathways in prokaryotes: 1, 1
- citrate lyase activation: 1, 1
- Tyrosine metabolism: 1, 1
- Biosynthesis of type II polyketide backbone: 1, 1
- Biosynthesis of vancomycin group antibiotics: 1, 1
- Biosynthesis of ansamycins: 1, 2
- molybdenum cofactor biosynthesis: 1, 2
- Chloroalkane and chloroalkene degradation: 1, 1
- Biosynthesis of unsaturated fatty acids: 1, 1
- cyanate degradation: 1, 1
- Cyanoamino acid metabolism: 1, 1
- Penicillin and cephalosporin biosynthesis: 1, 1
- superpathway of seleno-compound metabolism: 1, 1
- Phenylpropanoid biosynthesis: 1, 1
- C5-Branched dibasic acid metabolism: 1, 1
- Geraniol degradation: 1, 1
- unsaturated, even numbered fatty acid beta-oxidation: 1, 1
- superpathway of (Kdo)2-lipid A biosynthesis: 1, 1
- Tropane, piperidine and pyridine alkaloid biosynthesis: 1, 1
- poly(ribitol phosphate) wall teichoic acid biosynthesis I (B. subtilis): 1, 0
- superpathway of fatty acid biosynthesis initiation (E. coli): 1, 0
- 4-aminophenol degradation: 1, 0
- nitrate reduction V (assimilatory): 1, 0
- mevalonate pathway II (archaea): 1, 0
- rubber biosynthesis: 1, 0
- enterobacterial common antigen biosynthesis: 1, 0
- L-lysine biosynthesis I: 1, 0
- L-lysine fermentation to acetate and butanoate: 1, 0
- 9-decynoate biosynthesis: 1, 0
- iron reduction and absorption: 1, 0
- L-methionine biosynthesis IV (archaea): 1, 0
- nitrite-dependent anaerobic methane oxidation: 1, 0
- nitrate reduction I (denitrification): 1, 0
- Synthesis and degradation of ketone bodies: 1, 0

Biomass reaction Biomass Reaction: 0.4 Protein biosynthesis + 0.15 RNA transcription + 0.05 DNA replication + 0.05 Lipid + 0.2 Cell Wall polymer + 0.2 Cofactor Pool + 20 H2O + 20 ATP => Biomass + 20 ADP + 20 Phosphate